One subsystem of 2702.481 (emmamglass/bacterialvaginosis_interactions), a genome-scale metabolic model of Gardnerella vaginalis: 3 reactions and 2 genes.
The model file names no subsystems; reactions are grouped by the subsystem or pathway that their identifiers have in BiGG, VMH, KEGG or MetaCyc, so a group may be only a fragment of its pathway.
Gene identifiers with a prefix, such as lagg:B0E33_10030, appear to be sequence matches in KEGG and can belong to other species.

1. Acylamide aminohydrolase, EC 3.5.1.4
   Benzamide + H2O => Benzoate + NH3  (cytosol)
   Genes: lagg:B0E33_10030

2. nitrosobenzene:NADP+ oxidoreductase, EC 1.7.1.-
   Nitrobenzol + NADPH + H+ <=> Nitrosobenzene + H2O + NADP  (cytosol)
   Genes: ag:AAK26512

3. hydroxylaminobenzene:NADP+ oxidoreductase, EC 1.7.1.-
   NADPH + H+ + Nitrosobenzene <=> N-Hydroxyarylamine + NADP  (cytosol)
   Genes: ag:AAK26512

Subsystem: Aminobenzoate degradation